702439.159 (emmamglass/Bacterial_Pathogens_GENRE_Database): Riboflavin metabolism
Organism: Prevotella nigrescens F0103
10 reactions and 9 genes.
The model file names no subsystems; reactions are grouped by the subsystem or pathway that their identifiers have in BiGG, VMH, KEGG or MetaCyc, so a group may be only a fragment of its pathway.
Gene identifiers with a prefix, such as pit:PIN17_A2009, appear to be sequence matches in KEGG and can belong to other species.

1. 3,4-Dihydroxy-2-butanone 4-phosphate synthase (rxn32814_c), EC 4.1.99.12
   D-Ribulose5-phosphate => 3-4-dihydroxy-2-butanone4-phosphate + Formate + H+  (cytosol)
   Genes: pit:PIN17_A2009

2. 5-amino-6-(D-ribitylamino)uracil butanedionetransferase (rxn32021_c), EC 2.5.1.78
   4--1-D-Ribitylamino-5-aminouracil + 3-4-dihydroxy-2-butanone4-phosphate => 2 H2O + Phosphate + H+ + 6-7-Dimethyl-8--1-D-ribityllumazine  (cytosol)
   Genes: pit:PIN17_0294

3. 6,7-Dimethyl-8-(1-D-ribityl)lumazine:6,7-dimethyl-8-(1-D-ribityl) (rxn32591_c), EC 2.5.1.9
   2 6-7-Dimethyl-8--1-D-ribityllumazine + H+ => Riboflavin + 4--1-D-Ribitylamino-5-aminouracil  (cytosol)
   Genes: pit:PIN17_A1432

4. ATP:riboflavin 5'-phosphotransferase (rxn32424_c), EC 2.7.1.26
   ATP + Riboflavin <=> FMN + ADP  (cytosol)
   Genes: sbr:SY1_23010 or pit:PIN17_A0472

5. ATP:FMN adenylyltransferase (rxn33129_c), EC 2.7.7.2
   ATP + FMN => FAD + PPi  (cytosol)
   Genes: sbr:SY1_23010 or pit:PIN17_A0472

6. Fmn Hydrolase (rxn38689_c), EC 3.1.3.-, 3.1.3.102, 3.1.3.2
   H2O + FMN => Phosphate + H+ + Riboflavin  (cytosol)
   Genes: pdt:Prede_1689 or erm:EYR00_04730

7. GTP 7,8-8,9-dihydrolase (diphosphate-forming) (rxn32287_c), EC 3.5.4.25
   3 H2O + GTP => 2,5-Diamino-6-(5'-phosphoribosylamino)-4-pyrimidineone + PPi + Formate + 3 H+  (cytosol)
   Genes: pit:PIN17_A2009

8. 2,5-Diamino-6-hydroxy-4-(5-phosphoribosylamino)-pyrimidine 2-aminohydrolase (rxn32932_c), EC 3.5.4.26
   H2O + H+ + 2,5-Diamino-6-(5'-phosphoribosylamino)-4-pyrimidineone => 5-Amino-6--5-phosphoribosylaminouracil + NH3  (cytosol)
   Genes: pit:PIN17_A0657

9. 5-Amino-6-(5-Phosphoribitylamino)Uracil:Nadp+ 1'-Oxidoreductase (rxn33143_c), EC 1.1.1.193
   5-Amino-6--5-phosphoribitylaminouracil + NADP <=> NADPH + H+ + 5-Amino-6--5-phosphoribosylaminouracil  (cytosol)
   Genes: pit:PIN17_A0657

10. 5-amino-6-(5-phosphoribitylamino)uracil phosphatase (rxn31834_c), EC 3.1.3.-, 3.1.3.104
   H2O + 5-Amino-6--5-phosphoribitylaminouracil => Phosphate + 4--1-D-Ribitylamino-5-aminouracil  (cytosol)
   Genes: lyg:C1N55_05065 or pdt:Prede_1689 or erm:EYR00_04730

Genes: pit:PIN17_A2009, pit:PIN17_A1432, sbr:SY1_23010, pit:PIN17_A0472, pit:PIN17_A0657, lyg:C1N55_05065, pdt:Prede_1689, erm:EYR00_04730, pit:PIN17_0294